Polycyclic aromatic hydrocarbon degradation in Jonesia denitrificans (strain ATCC 14870 / DSM 20603 / CIP 55134)
Subsystem of Path2Models BMID000000140804, a genome-scale metabolic model of Jonesia denitrificans (strain ATCC 14870 / DSM 20603 / CIP 55134). It holds 4 reactions and 3 genes.
The model assigns no subsystems; reactions are grouped by the KEGG pathway of their KEGG reaction, so a group may be only a fragment of its pathway. Arrows are two-way because the pipeline did not curate directions.

1. R05657 (MNXR59905_i), EC 2.1.1.-
   1-phenanthrol + CH3-R ⇌ L-argininium(1+) + 1-methoxyphenanthrene  (intracellular)
   Genes: Jden_1180 or Jden_1403

2. R09180 (MNXR61052_i), EC 2.1.1.-
   CH3-R + 1-Hydroxy-6-methoxypyrene ⇌ 1,6-Dimethoxypyrene + L-argininium(1+)  (intracellular)
   Genes: Jden_1180 or Jden_1403

3. R07687 (MNXR60478_i), EC 1.14.-.-
   2 H(+) + dioxygen + acene + 2 e(-) ⇌ Anthracene-9,10-dihydrodiol  (intracellular)
   Genes: Jden_0149

4. R09177 (MNXR18659_i), EC 2.1.1.-
   H(+) + S-adenosyl-L-homocysteine + 1-Methoxypyrene ⇌ S-adenosyl-L-methionine + 1-Hydroxypyrene  (intracellular)
   Genes: Jden_1180 or Jden_1403